AGORA2 Salmonella enterica subsp enterica serovar Agona str 19 F 03: Exchange/demand reaction
Organism: Salmonella enterica subsp enterica serovar Agona str 19 F 03
226 reactions and 110 genes.

1. Demand for ATP, Cytosolic
   ATP + H2O -> ADP + H+ + phosphate  (cytosol)

2. DNA replication
   -> DNA replication  (cytosol)
   Genes: (SA19_RS24465 or WP_000072046.1) and SA19_RS28020 and SA19_RS24235 and SA19_RS12930 and SA19_RS17660 and SA19_RS17400 and unknown genes and (SA19_RS24480 or WP_000059093.1) and SA19_RS27985 and unknown genes and SA19_RS19230 and (WP_001281271.1 or SA19_RS11185) and unknown gene and SA19_RS14810 and SA19_RS15560 and SA19_RS13515 and SA19_RS24475 and unknown gene and SA19_RS26245 and unknown gene and (SA19_RS25505 or WP_000918865.1)

3. Protein biosynthesis
   -> Protein biosynthesis  (cytosol)
   Genes: SA19_RS27645 and SA19_RS27575 and SA19_RS27545 and SA19_RS10140 and SA19_RS24485 and SA19_RS27515 and SA19_RS22100 and SA19_RS26105 and SA19_RS27630 and SA19_RS27840 and SA19_RS27635 and SA19_RS27555 and SA19_RS10345 and SA19_RS26970 and SA19_RS26570 and (SA19_RS06835 or SA19_RS15630) and SA19_RS07920 and unknown gene and SA19_RS27565 and SA19_RS27535 and SA19_RS15300 and (SA19_RS15635 or SA19_RS12935) and SA19_RS27590 and SA19_RS27550 and SA19_RS25500 and SA19_RS27540 and SA19_RS05045 and SA19_RS07925 and SA19_RS27560 and SA19_RS27585 and SA19_RS05885 and SA19_RS14800 and SA19_RS10340 and SA19_RS10840 and SA19_RS27595 and SA19_RS22670 and SA19_RS27525 and SA19_RS07915 and SA19_RS10425 and SA19_RS27625 and SA19_RS06870 and SA19_RS08445 and SA19_RS27520 and SA19_RS26220 and SA19_RS11695 and SA19_RS27605 and SA19_RS14070 and SA19_RS27530 and SA19_RS10145 and SA19_RS07930 and SA19_RS26320 and unknown gene and SA19_RS27615 and SA19_RS22095 and SA19_RS27570 and (SA19_RS24970 or SA19_RS23270) and SA19_RS27600 and SA19_RS21045 and SA19_RS23840 and SA19_RS07910 and SA19_RS26565 and SA19_RS26555 and unknown gene and SA19_RS27845 and SA19_RS14055 and (SA19_RS27675 or WP_001285165.1) and SA19_RS23850 and SA19_RS11735 and SA19_RS27580 and SA19_RS18260 and SA19_RS22675 and unknown gene and SA19_RS10845 and SA19_RS27610 and SA19_RS21055 and SA19_RS27835 and SA19_RS19730

4. RNA transcription
   -> RNA transcription  (cytosol)
   Genes: unknown gene and SA19_RS27825 and SA19_RS14060 and SA19_RS25475 and unknown gene and SA19_RS27830 and SA19_RS27640 and (SA19_RS24490 or WP_000239725.1) and SA19_RS20875 and (SA19_RS10070 or WP_001031038.1) and unknown gene and SA19_RS05125 and (SA19_RS25510 or WP_001120159.1)

Boundary reactions, cytosol, leaves the system: 4-Hydroxy-benzyl alcohol; 5-deoxyribose; 5-Methylthio-D-ribose; S-Adenosyl-4-methylthio-2-oxobutanoate; Hydroquinone; Sodium; Biotin; 5-Deoxyadenosine; [ThiS protein].

Boundary reactions, cytosol, both ways: 4,5-dihydroxy-2,3-pentanedione; Produced biomass; Peptidoglycan polymer (n-1 subunits); 5,6-Dimethylbenzimidazole; Sulfur; Thiocarboxy-[ThiS protein].

Boundary reactions, extracellular space, both ways: (S)-propane-1,2-diol; 1,5-Diaminopentane; 2-Dehydro-3-deoxy-D-gluconate; 2-Demethylmenaquinone 8; (3,4-dihydroxyphenyl)acetate; L-dopa; 3-Hydroxyphenylacetate; 4-Aminobutanoate; 5-Aminosalicylic Acid (Mesalamine); 5-Fluorouracil; 7-Aminoclonazepam; chenodeoxycholate; Acetate; N-Acetyl-5-Aminosalicylic Acid; Acetaldehyde; N-acetyl-D-glucosamine; N-Acetylisoniazid; N-acetylneuraminate; Adenine; Adenosine; Adenosylcobalamin; 2-Oxoglutarate; D-alanine; L-alanine; L-alanyl-L-aspartate; L-alanyl-L-glutamine; L-alanyl-L-glutamate; L-alanylglycine; L-alanyl-L-histidine; L-alanyl-L-leucine; L-alanyl-L-threonine; Allantoin; 7-Amino Nitrozepam; L-arabinose; Arabinotriose; Arbutin; L-arginine; L-aspartate; benzoate; Benzamide; calcium(2+); Cob(I)alamin; Cob(II)alamin; Cadmium; L-cysteinylglycine; Chloramphenicol; Cholate; Citrate; Chloride; Carbon dioxide; Co2+; L-Carnitine; cytosine; crotonobetaine; Cu2+; L-cysteine; Cytidine; Clonazepam; 2-deoxyadenosine; deoxycholic acid; Deoxycytidine; Gemcitabine; 2,2-Difluorodeoxyuridine; glycochenodeoxycholate; Deoxyguanosine; Deoxyinosine; Dimethyl sulfide; Dimethyl sulfoxide; Dopamine; 2-deoxy-D-ribose; Deoxyuridine; Ethanolamine; Ethanol; 5-Fluorocytosine; Fe2+; Fe3+; Ferrichrome; Formate; D-Fructose; L-Fucose 1-phosphate; L-fucose; Fumarate; D-Glucose 6-phosphate; D-Galactose; D-Galactarate; galactitol; D-Galacturonate; D-Glucosamine; gamma-butyrobetaine; glycolaldehyde; glycocholate; D-glucose; D-gluconate; D-glucarate(2-); D-glucuronate; L-glutamine; L-glutamate; Glycine; Glycyl-L-asparagine; Glycyl-L-aspartate; glycine betaine; Glycerol; Glycerol 3-phosphate; Gly-Cys; Glycyl-L-glutamine; Glycyl-L-glutamate; Glycylleucine; Glycyl-L-methionine; Glycylphenylalanine; Glycylproline; Glycyl-L-tyrosine; Guanosine; proton; Water; Hydrogen sulfide; Hexadecanoate (n-C16:0); Hg2+; L-histidine; Hypoxanthine; L-Idonate; L-isoleucine; myo-inositol; Inosine; Isoniazid; potassium; D-lactate; L-lactate; L-leucine; L-lysine; L-malate; Maltose; Maltohexaose; maltotriose; D-Mannose; D-Mannose 6-phosphate; mannotriose (beta-1,4); Melibiose; methanol; D-Methionine; L-methionine; L-methionyl-L-alanine; L-methionine-R-sulfoxide; L-Methionine Sulfoxide; magnesium; Mn2+; D-Mannitol; Menaquinone 8; Sodium; Nitrosochloramphenicol; Ammonium.

Boundary reactions, extracellular space, both ways: nickel; NMN; Nitrite; Nitrate; Nitrazepam, Benzalin, Neozepam; O2; Oxaloacetate; octadecanoate (n-C18:0); Ornithine; oxalate(2-); Lead; p-Cresol; L-phenylalanine; Protoheme; hydrogenphosphate; Pimelate; (R)-Pantothenate; Propionate; Diphosphate; Phenylpropanoate; L-proline; Putrescine; Pyruvate; D-ribose; L-Rhamnose; Salicin; D-glucitol; selenate; selenite; D-serine; L-serine; Siroheme; sulfate; Spermidine; Succinate; Sucrose; Taurine; taurocholate; taurochenodeoxycholate; Taurodeoxycholic acid; Thiamin; L-threonine; Thymidine; trimethylamine; Trimethylamine N-oxide; Trehalose; L-tryptophan; thiosulfate(2-); tetradecanoate (n-C14:0); L-tyrosine; uracil; Uridine; L-valine; Xanthine; xanthosine; aldehydo-D-xylose; Zinc.

Genes: SA19_RS24465, WP_000072046.1, SA19_RS28020, SA19_RS24235, SA19_RS12930, SA19_RS17660, SA19_RS17400, SA19_RS24480, WP_000059093.1, SA19_RS27985, SA19_RS19230, WP_001281271.1, SA19_RS11185, SA19_RS14810, SA19_RS15560, SA19_RS13515, SA19_RS24475, SA19_RS26245, SA19_RS25505, WP_000918865.1, SA19_RS27645, SA19_RS27575, SA19_RS27545, SA19_RS10140, SA19_RS24485, SA19_RS27515, SA19_RS22100, SA19_RS26105, SA19_RS27630, SA19_RS27840, SA19_RS27635, SA19_RS27555, SA19_RS10345, SA19_RS26970, SA19_RS26570, SA19_RS06835, SA19_RS15630, SA19_RS07920, SA19_RS27565, SA19_RS27535, SA19_RS15300, SA19_RS15635, SA19_RS12935, SA19_RS27590, SA19_RS27550, SA19_RS25500, SA19_RS27540, SA19_RS05045, SA19_RS07925, SA19_RS27560, SA19_RS27585, SA19_RS05885, SA19_RS14800, SA19_RS10340, SA19_RS10840, SA19_RS27595, SA19_RS22670, SA19_RS27525, SA19_RS07915, SA19_RS10425, SA19_RS27625, SA19_RS06870, SA19_RS08445, SA19_RS27520, SA19_RS26220, SA19_RS11695, SA19_RS27605, SA19_RS14070, SA19_RS27530, SA19_RS10145, SA19_RS07930, SA19_RS26320, SA19_RS27615, SA19_RS22095, SA19_RS27570, SA19_RS24970, SA19_RS23270, SA19_RS27600, SA19_RS21045, SA19_RS23840, SA19_RS07910, SA19_RS26565, SA19_RS26555, SA19_RS27845, SA19_RS14055, SA19_RS27675, WP_001285165.1, SA19_RS23850, SA19_RS11735, SA19_RS27580, SA19_RS18260, SA19_RS22675, SA19_RS10845, SA19_RS27610, SA19_RS21055, SA19_RS27835, SA19_RS19730, SA19_RS27825, SA19_RS14060, SA19_RS25475, SA19_RS27830, SA19_RS27640, SA19_RS24490, WP_000239725.1, SA19_RS20875, SA19_RS10070, WP_001031038.1, SA19_RS05125, SA19_RS25510, WP_001120159.1